One subsystem of Lactobacillus casei strain BM-LC14617 (Tjmoutinho/Lactobacillus), a genome-scale metabolic model of Lacticaseibacillus casei: 12 reactions and 5 genes.
The model file names no subsystems; reactions are grouped by the subsystem or pathway that their identifiers have in BiGG, VMH, KEGG or MetaCyc, so a group may be only a fragment of its pathway.

- CoA + H+ + hexadecanoyl-acp <=> Palmitoyl-CoA + ACP in the cytosol. [Acyl-carrier-protein] acetyltransferase, encoded by 1582__SBML_DOT1SBML_DOT__peg_._2930.
- H+ + Malonyl-CoA + ACP <=> CoA + Malonyl-acyl-carrierprotein- in the cytosol. Malonyl-CoA:[acyl-carrier-protein] S-malonyltransferase (EC 2.3.1.39, 2.3.1.85, 2.3.1.86), encoded by 1582__SBML_DOT1SBML_DOT__peg_._2930.
- Butyryl-ACP + Malonyl-acyl-carrierprotein- => CO2 + 3-Oxohexanoyl-[acp] + ACP in the cytosol. butyryl-[acyl-carrier protein]:malonyl-[acyl-carrier-protein] C-acyltransferase (decarboxylating) (EC 2.3.1.179, 2.3.1.180, 2.3.1.41), encoded by 1582__SBML_DOT1SBML_DOT__peg_._2928 and 1582__SBML_DOT1SBML_DOT__peg_._2933.
- Acetyl-CoA + ACP <=> CoA + Acetyl-ACP in the cytosol. acetyl-CoA:[acyl-carrier-protein] S-acetyltransferase (EC 2.3.1.179, 2.3.1.180, 2.3.1.38), encoded by 1582__SBML_DOT1SBML_DOT__peg_._2928 and 1582__SBML_DOT1SBML_DOT__peg_._2933.
- Malonyl-acyl-carrierprotein- + Acetyl-ACP => CO2 + Acetoacetyl-ACP + ACP in the cytosol. Acyl-[acyl-carrier-protein]:malonyl-[acyl-carrier-protein] C-acyltransferase (decarboxylating) (EC 2.3.1.179, 2.3.1.180, 2.3.1.41), encoded by 1582__SBML_DOT1SBML_DOT__peg_._2928 and 1582__SBML_DOT1SBML_DOT__peg_._2933.
- H+ + Hexanoyl-ACP + Malonyl-acyl-carrierprotein- => CO2 + 3-oxooctanoyl-acp + ACP in the cytosol. hexanoyl-[acyl-carrier protein]:malonyl-[acyl-carrier-protein] C-acyltransferase (decarboxylating) (EC 2.3.1.179, 2.3.1.180, 2.3.1.41), encoded by 1582__SBML_DOT1SBML_DOT__peg_._2928 and 1582__SBML_DOT1SBML_DOT__peg_._2933.
- Decanoyl-ACP + Malonyl-acyl-carrierprotein- => CO2 + 3-oxododecanoyl-acp + ACP in the cytosol. Decanoyl-[acyl-carrier protein]:malonyl-[acyl-carrier-protein] C-acyltransferase (decarboxylating) (EC 2.3.1.179, 2.3.1.180, 2.3.1.41), encoded by 1582__SBML_DOT1SBML_DOT__peg_._2928 and 1582__SBML_DOT1SBML_DOT__peg_._2933.
- Dodecanoyl-ACP + Malonyl-acyl-carrierprotein- => CO2 + 3-oxotetradecanoyl-acp + ACP in the cytosol. dodecanoyl-[acyl-carrier-protein]:malonyl-[acyl-carrier-protein] C-acyltransferase (decarboxylating) (EC 2.3.1.179, 2.3.1.180, 2.3.1.41), encoded by 1582__SBML_DOT1SBML_DOT__peg_._2928 and 1582__SBML_DOT1SBML_DOT__peg_._2933.
- Myristoyl-ACP + Malonyl-acyl-carrierprotein- => CO2 + 3-oxohexadecanoyl-acp + ACP in the cytosol. Tetradecanoyl-[acyl-carrier protein]:malonyl-[acyl-carrier-protein] C-acyltransferase (decarboxylating) (EC 2.3.1.179, 2.3.1.180, 2.3.1.41), encoded by 1582__SBML_DOT1SBML_DOT__peg_._2928 and 1582__SBML_DOT1SBML_DOT__peg_._2933.
- Octanoyl-ACP + Malonyl-acyl-carrierprotein- => CO2 + 3-oxodecanoyl-acp + ACP in the cytosol. Octanoyl-[acyl-carrier protein]:malonyl-[acyl-carrier-protein] C-acyltransferase (decarboxylating) (EC 2.3.1.179, 2.3.1.180, 2.3.1.41), encoded by 1582__SBML_DOT1SBML_DOT__peg_._2928 and 1582__SBML_DOT1SBML_DOT__peg_._2933.
- ATP + CoA + Palmitate => PPi + AMP + H+ + Palmitoyl-CoA in the cytosol. Palmitate:CoA ligase (AMP-forming) (EC 6.2.1.3), encoded by 1582__SBML_DOT1SBML_DOT__peg_._2976.
- ATP + Acetyl-CoA + H2CO3 <=> ADP + Phosphate + H+ + Malonyl-CoA in the cytosol. Acetyl-CoA:carbon-dioxide ligase (ADP-forming) (EC 6.4.1.2), encoded by 1582__SBML_DOT1SBML_DOT__peg_._1602.

Genes: 1582__SBML_DOT1SBML_DOT__peg_._2928, 1582__SBML_DOT1SBML_DOT__peg_._2933, 1582__SBML_DOT1SBML_DOT__peg_._2930, 1582__SBML_DOT1SBML_DOT__peg_._2976, 1582__SBML_DOT1SBML_DOT__peg_._1602

Subsystem: Fatty acid biosynthesis